filtered-Reactions.tbl (DriesClose/Validation-PaRMMoSaHN): UDP-N-acetyl-alpha-D-mannosaminouronate biosynthesis
Organism: an organism or community that the file does not name
3 reactions and 1 gene.

1. UDP-N-acetyl-D-glucosamine 2-epimerase (rxn00292_c0), EC 5.1.3.14
   H2O + UDP-N-acetylglucosamine → UDP + N-Acetyl-D-mannosamine  (cytosol)
   Genes: KMAKEL_05485
   KEGG R00414; MetaNetX MNXR105025

2. UDP-N-acetyl-D-glucosamine 2-epimerase (rxn00297_c0), EC 5.1.3.14
   UDP-N-acetylglucosamine ⇌ UDP-N-acetyl-D-mannosamine  (cytosol)
   Genes: KMAKEL_05485
   MetaNetX MNXR105024

3. N-acetyl-D-mannosamine N-acetylmannosaminohydrolase (rxn01953_c0), EC 5.1.3.14
   H2O + UDP-N-acetyl-D-mannosamine → UDP + N-Acetyl-D-mannosamine  (cytosol)
   Genes: KMAKEL_05485
   MetaNetX MNXR107680